Gemmata_massiliana (AuReMe/HoloInteract): anaerobic energy metabolism (invertebrates, mitochondrial)
Organism: Gemmata massiliana
4 reactions and 8 genes.

reaction | equation | compartment | EC | gene rule | PMID
FUMHYDR-RXN: class II fumarate hydratase | (S)-malate <-> fumarate + H2O | cytosol | - | SOIL9_RS32585 | -
RXN-14963: succinate dehydrogenase/fumarate reductase iron-sulfur subunit | a rhodoquinol + fumarate -> a rhodoquinone + succinate | cytosol | - | (SOIL9_RS27805) or (SOIL9_RS11480) or (SOIL9_RS27555) or (SOIL9_RS27800) | -
SUCCCOASYN-RXN: ADP-forming succinate--CoA ligase subunit beta | succinate + CoA + ATP <-> succinyl-CoA + ADP + phosphate | cytosol | - | (SOIL9_RS01310) or (SOIL9_RS01325) | -
PROPIONYL-COA-CARBOXY-RXN: acyl-CoA carboxylase subunit beta | ATP + propanoyl-CoA + hydrogencarbonate <-> H+ + (S)-methylmalonyl-CoA + phosphate + ADP | cytosol | - | SOIL9_RS20610 | -

Genes: SOIL9_RS32585, SOIL9_RS20610, SOIL9_RS27805, SOIL9_RS11480, SOIL9_RS27555, SOIL9_RS27800, SOIL9_RS01310, SOIL9_RS01325